Cardiolipin Biosynthesis CL(i-13:0/23:0/23:0/25:0) (SMP0345117)

Organism: Mus musculus
Category: Metabolite Pathway / Metabolic

Description
Cardiolipin (CL) is an important component of the inner mitochondrial membrane where it constitutes about 20% of the total lipid composition. It is essential for the optimal function of numerous enzymes that are involved in mitochondrial energy metabolism (Wikipedia). Cardiolipin biosynthesis occurs mainly in the mitochondria, but there also exists an alternative synthesis route for CDP-diacylglycerol that takes place in the endoplasmic reticulum. This second route may supplement this pathway. All membrane-localized enzymes are coloured dark green in the image. First, dihydroxyacetone phosphate (or glycerone phosphate) from glycolysis is used by the cytosolic enzyme glycerol-3-phosphate dehydrogenase [NAD(+)] to synthesize sn-glycerol 3-phosphate. Second, the mitochondrial outer membrane enzyme glycerol-3-phosphate acyltransferase esterifies an acyl-group to the sn-1 position of sn-glycerol 3-phosphate to form 1-acyl-sn-glycerol 3-phosphate (lysophosphatidic acid or LPA). Third, the enzyme 1-acyl-sn-glycerol-3-phosphate acyltransferase converts LPA into phosphatidic acid (PA or 1,2-diacyl-sn-glycerol 3-phosphate) by esterifying an acyl-group to the sn-2 position of the glycerol backbone. PA is then transferred to the inner mitochondrial membrane to continue cardiolipin synthesis. Fourth, magnesium-dependent phosphatidate cytidylyltransferase catalyzes the conversion of PA into CDP-diacylglycerol. Fifth, CDP-diacylglycerol--glycerol-3-phosphate 3-phosphatidyltransferase synthesizes phosphatidylglycerophosphate (PGP). Sixth, phosphatidylglycerophosphatase and protein-tyrosine phosphatase dephosphorylates PGP to form phosphatidylglycerol (PG). Last, cardiolipin synthase catalyzes the synthesis of cardiolipin by transferring a phosphatidyl group from a second CDP-diacylglycerol to PG. It requires a divalent metal cation cofactor.

References
PMID 3027100, PMID 3755721, PMID 3015943, PMID 1721057, PMID 16682971, PMID 16141072